reconstructor (mishakula-group/BioEMMA_article): genome-scale metabolic model of an organism or community that the file does not name
File reconstructor.sbml in the GitHub repository mishakula-group/BioEMMA_article.

The model has 1527 reactions, 1511 metabolites and 1563 genes. Metabolites by compartment: cytosol 1466, extracellular 45.
The model file names no subsystems; reactions are grouped by the subsystem or pathway that their identifiers have in BiGG, VMH, KEGG or MetaCyc, so a group may be only a fragment of its pathway.

Subsystems (reactions, genes):
- Reactions with no subsystem: 113, 207
- Purine metabolism: 98, 135
- Pyrimidine metabolism: 83, 79
- Exchange and demand reactions: 46, 0
- Fatty acid biosynthesis: 40, 23
- Arginine and proline metabolism: 38, 52
- Transport: 38, 0
- Glycolysis / Gluconeogenesis: 36, 84
- Cysteine and methionine metabolism: 34, 43
- Porphyrin and chlorophyll metabolism: 33, 40
- Phenylalanine metabolism: 33, 49
- Glycine, serine and threonine metabolism: 32, 42
- Fructose and mannose metabolism: 31, 61
- Ubiquinone and other terpenoid-quinone biosynthesis: 31, 41
- Galactose metabolism: 31, 43
- Glycerophospholipid metabolism: 29, 36
- Pentose and glucuronate interconversions: 28, 41
- Pentose phosphate pathway: 25, 55
- Amino sugar and nucleotide sugar metabolism: 24, 32
- Alanine, aspartate and glutamate metabolism: 23, 40
- Phenylalanine, tyrosine and tryptophan biosynthesis: 23, 33
- Pyruvate metabolism: 21, 35
- Metabolism of xenobiotics by cytochrome P450: 20, 15
- Lipopolysaccharide biosynthesis: 20, 23
- Glyoxylate and dicarboxylate metabolism: 19, 47
- Starch and sucrose metabolism: 19, 37
- Nicotinate and nicotinamide metabolism: 19, 31
- Fatty acid elongation: 19, 9
- Valine, leucine and isoleucine biosynthesis: 17, 20
- Folate biosynthesis: 17, 21
- Valine, leucine and isoleucine degradation: 16, 14
- Propanoate metabolism: 16, 26
- Pantothenate and CoA biosynthesis: 16, 25
- Vitamin B6 metabolism: 15, 17
- Drug metabolism - other enzymes: 15, 13
- One carbon pool by folate: 14, 16
- Glutathione metabolism: 13, 19
- Benzoate degradation: 13, 12
- Citrate cycle (TCA cycle): 12, 29
- Methane metabolism: 12, 28
- Riboflavin metabolism: 11, 19
- Lysine biosynthesis: 11, 20
- Histidine metabolism: 11, 12
- Terpenoid backbone biosynthesis: 11, 11
- Fatty Acid Degradation: 10, 20
- Selenocompound metabolism: 9, 30
- Chlorocyclohexane and chlorobenzene degradation: 9, 6
- Sulfur metabolism: 9, 24
- Thiamine metabolism: 9, 12
- Aminobenzoate degradation: 8, 13
- Glycerolipid metabolism: 8, 13
- Naphthalene degradation: 8, 9
- Xylene degradation: 8, 3
- Limonene and pinene degradation: 8, 9
- Tryptophan metabolism: 8, 11
- beta-Alanine metabolism: 7, 12
- Butanoate metabolism: 7, 9
- Fluorobenzoate degradation: 7, 6
- Tyrosine metabolism: 7, 13
- Biotin metabolism: 7, 10
- Ascorbate and aldarate metabolism: 7, 8
- Streptomycin biosynthesis: 7, 20
- Glucosinolate biosynthesis: 7, 2
- Nitrogen metabolism: 6, 22
- Peptidoglycan biosynthesis: 6, 12
- Nitrotoluene degradation: 5, 5
- Chloroalkane and chloroalkene degradation: 5, 10
- Inositol phosphate metabolism: 5, 8
- Lysine degradation: 5, 6
- Ethylbenzene degradation: 5, 3
- Drug metabolism - cytochrome P450: 4, 15
- D-Glutamine and D-glutamate metabolism: 4, 9
- Toluene degradation: 4, 7
- Taurine and hypotaurine metabolism: 4, 7
- Geraniol degradation: 4, 5
- Polycyclic aromatic hydrocarbon degradation: 4, 1
- Carbon fixation in photosynthetic organisms: 3, 7
- Ether lipid metabolism: 3, 2
- Biosynthesis of unsaturated fatty acids: 3, 10
- Lipoic acid metabolism: 3, 3
- Butirosin and neomycin biosynthesis: 3, 4
- fatty acid beta-oxidation II (peroxisome): 3, 6
- Monoterpenoid biosynthesis: 3, 1
- Sphingolipid metabolism: 3, 9
- Cyanoamino acid metabolism: 3, 5
- C5-Branched dibasic acid metabolism: 3, 6
- Phenylpropanoid biosynthesis: 3, 5
- phytyl diphosphate biosynthesis: 3, 3
- alpha-Linolenic acid metabolism: 3, 2
- molybdenum cofactor biosynthesis: 2, 8
- Arachidonic acid metabolism: 2, 1
- D-Alanine metabolism: 2, 6
- Caprolactam degradation: 2, 5
- Steroid degradation: 2, 2
- Tropane, piperidine and pyridine alkaloid biosynthesis: 2, 1
- Biosynthesis of siderophore group nonribosomal peptides: 2, 2
- Biosynthesis of ansamycins: 1, 3
- Phosphonate and phosphinate metabolism: 1, 1
- glycerol degradation V: 1, 7
- Retinol metabolism: 1, 6
- L-idonate degradation: 1, 1
- Steroid hormone biosynthesis: 1, 4
- S-methyl-5'-thioadenosine degradation III: 1, 1
- pyruvate fermentation to acetate and lactate I: 1, 3
- cyanate degradation: 1, 4
- superpathway of cytosolic glycolysis (plants), pyruvate dehydrogenase and TCA cycle: 1, 3
- enterobacterial common antigen biosynthesis: 1, 2
- superpathway of (Kdo)2-lipid A biosynthesis: 1, 2
- Kdo transfer to lipid IVA III (Chlamydia): 1, 3
- Carbon fixation pathways in prokaryotes: 1, 1
- trehalose degradation I (low osmolarity): 1, 3
- lactose degradation II: 1, 2
- superpathway of seleno-compound metabolism: 1, 2
- beta-alanine biosynthesis II: 1, 4
- Synthesis and degradation of ketone bodies: 1, 1
- citrate lyase activation: 1, 3
- N-Glycan biosynthesis: 1, 2
- benzoyl-CoA degradation I (aerobic): 1, 1
- Glycosphingolipid biosynthesis - ganglio series: 1, 1
- acetyl-CoA fermentation to butanoate II: 1, 1
- Styrene degradation: 1, 2
- ribose phosphorylation: 1, 1
- unsaturated, even numbered fatty acid beta-oxidation: 1, 2
- D-Arginine and D-ornithine metabolism: 1, 1
- polymyxin resistance: 1, 1
- Flavone and flavonol biosynthesis: 1, 1
- Biosynthesis of type II polyketide products: 1, 1
- fructoselysine and psicoselysine degradation: 1, 1
- type IV lipoteichoic acid biosynthesis (S. pneumoniae): 1, 0
- anaerobic aromatic compound degradation (Thauera aromatica): 1, 0
- nitrate reduction I (denitrification): 1, 0
- biotin biosynthesis II: 1, 0
- 1,3-propanediol biosynthesis (engineered): 1, 0

Biomass reaction Biomass Reaction: 0.2 Cofactor Pool + 0.05 Lipid + 0.4 Protein biosynthesis + 0.05 DNA replication + 0.15 RNA transcription + 20 H2O + 20 ATP => Biomass + 20 ADP + 20 Phosphate